Reactions with no subsystem in an organism or community that the file does not name (part 2 of 3)
Subsystem of ICLAU Benito-Vaquerizo (cobra) (asuazos/Tesis_DIB), a genome-scale metabolic model of an organism or community that the file does not name. It holds 341 reactions and 138 genes.

- H+ + NADPH + 7-methyl-3-oxo-octanoyl-ACP <-> NADP+ + 7-methyl-3-hydroxy-octanoyl-ACP in the cytosol_auto. 7-methyl-3-oxo-octanoyl-ACP:NADP+ oxidoreductase (EC 1.1.1.0), encoded by CAETHG_RS08435 or CAETHG_RS00375 or CAETHG_RS00860 or CAETHG_RS04365 or CAETHG_RS06705 or CAETHG_RS03500 or CAETHG_RS04680 or CAETHG_RS09990.
- 7-methyl-3-hydroxy-octanoyl-ACP -> H2O + 7-methyl-trans-oct-2-enoyl-ACP in the cytosol_auto. 7-methyl-3-hydroxy-octanoyl-ACP hydro-lyase (EC 4.2.1.0), no gene assigned.
- H+ + NADH + 7-methyl-trans-oct-2-enoyl-ACP -> NAD+ + 7-methyl-octanoyl-ACP in the cytosol_auto. 7-methyl-trans-oct-2-enoyl-ACP:NAD+ oxidoreductase (A-specific) (EC 1.3.1.0), no gene assigned.
- H+ + Malonyl-acyl-carrierprotein- + 7-methyl-octanoyl-ACP -> CO2 + ACP + 9-methyl-3-oxo-decanoyl-ACP in the cytosol_auto. 7-methyl-octanoyl-ACP:malonyl-[acyl-carrier-protein] C-acyltransferase (decarboxylating) (EC 2.3.1.0), encoded by CAETHG_RS10005 and CAETHG_RS09985.
- H+ + NADPH + 9-methyl-3-oxo-decanoyl-ACP <-> NADP+ + 9-methyl-3-hydroxy-decanoyl-ACP in the cytosol_auto. 9-methyl-3-oxo-decanoyl-ACP:NADP+ oxidoreductase (EC 1.1.1.0), encoded by CAETHG_RS08435 or CAETHG_RS00375 or CAETHG_RS00860 or CAETHG_RS04365 or CAETHG_RS06705 or CAETHG_RS03500 or CAETHG_RS04680 or CAETHG_RS09990.
- 9-methyl-3-hydroxy-decanoyl-ACP -> H2O + 9-methyl-trans-dec-2-enoyl-ACP in the cytosol_auto. 9-methyl-3-hydroxy-decanoyl-ACP hydro-lyase (EC 4.2.1.0), no gene assigned.
- H+ + NADH + 9-methyl-trans-dec-2-enoyl-ACP -> NAD+ + 9-methyl-decanoyl-ACP in the cytosol_auto. 9-methyl-trans-dec-2-enoyl-ACP:NAD+ oxidoreductase (A-specific) (EC 1.3.1.0), no gene assigned.
- H+ + Malonyl-acyl-carrierprotein- + 9-methyl-decanoyl-ACP -> CO2 + ACP + 11-methyl-3-oxo-dodecanoyl-ACP in the cytosol_auto. 9-methyl-decanoyl-ACP:malonyl-[acyl-carrier-protein] C-acyltransferase (decarboxylating) (EC 2.3.1.0), encoded by CAETHG_RS10005 and CAETHG_RS09985.
- H+ + NADPH + 11-methyl-3-oxo-dodecanoyl-ACP <-> NADP+ + 11-methyl-3-hydroxy-dodecanoyl-ACP in the cytosol_auto. 11-methyl-3-oxo-dodecanoyl-ACP:NADP+ oxidoreductase (EC 1.1.1.0), encoded by CAETHG_RS08435 or CAETHG_RS00375 or CAETHG_RS00860 or CAETHG_RS04365 or CAETHG_RS06705 or CAETHG_RS03500 or CAETHG_RS04680 or CAETHG_RS09990.
- 11-methyl-3-hydroxy-dodecanoyl-ACP -> H2O + 11-methyl-trans-dodec-2-enoyl-ACP in the cytosol_auto. 11-methyl-3-hydroxy-dodecanoyl-ACP hydro-lyase (EC 4.2.1.0), no gene assigned.
- H+ + NADH + 11-methyl-trans-dodec-2-enoyl-ACP -> NAD+ + 11-methyl-dodecanoyl-ACP in the cytosol_auto. 11-methyl-trans-dodec-2-enoyl-ACP:NAD+ oxidoreductase (A-specific) (EC 1.3.1.0), no gene assigned.
- H+ + Malonyl-acyl-carrierprotein- + 11-methyl-dodecanoyl-ACP -> CO2 + ACP + 13-methyl-3-oxo-tetra-decanoyl-ACP in the cytosol_auto. 11-methyl-dodecanoyl-ACP:malonyl-[acyl-carrier-protein] C-acyltransferase (decarboxylating) (EC 2.3.1.0), encoded by CAETHG_RS10005 and CAETHG_RS09985.
- H+ + NADPH + 13-methyl-3-oxo-tetra-decanoyl-ACP <-> NADP+ + 13-methyl-3-hydroxy-tetra-decanoyl-ACP in the cytosol_auto. 13-methyl-3-oxo-tetra-decanoyl-ACP:NADP+ oxidoreductase (EC 1.1.1.0), encoded by CAETHG_RS08435 or CAETHG_RS00375 or CAETHG_RS00860 or CAETHG_RS04365 or CAETHG_RS06705 or CAETHG_RS03500 or CAETHG_RS04680 or CAETHG_RS09990.
- 13-methyl-3-hydroxy-tetra-decanoyl-ACP -> H2O + 13-methyl-trans-tetra-dec-2-enoyl-ACP in the cytosol_auto. 13-methyl-3-hydroxy-tetra-decanoyl-ACP hydro-lyase (EC 4.2.1.0), no gene assigned.
- H+ + NADH + 13-methyl-trans-tetra-dec-2-enoyl-ACP -> NAD+ + 13-methyl-tetra-decanoyl-ACP in the cytosol_auto. 13-methyl-trans-tetra-dec-2-enoyl-ACP:NAD+ oxidoreductase (A-specific) (EC 1.3.1.0), no gene assigned.
- H+ + Malonyl-acyl-carrierprotein- + 13-methyl-tetra-decanoyl-ACP -> CO2 + ACP + 15-methyl-3-oxo-hexa-decanoyl-ACP in the cytosol_auto. 13-methyl-tetra-decanoyl-ACP:malonyl-[acyl-carrier-protein] C-acyltransferase (decarboxylating) (EC 2.3.1.0), encoded by CAETHG_RS10005 and CAETHG_RS09985.
- H+ + NADPH + 15-methyl-3-oxo-hexa-decanoyl-ACP <-> NADP+ + 15-methyl-3-hydroxy-hexa-decanoyl-ACP in the cytosol_auto. 15-methyl-3-oxo-hexa-decanoyl-ACP:NADP+ oxidoreductase (EC 1.1.1.0), encoded by CAETHG_RS08435 or CAETHG_RS00375 or CAETHG_RS00860 or CAETHG_RS04365 or CAETHG_RS06705 or CAETHG_RS03500 or CAETHG_RS04680 or CAETHG_RS09990.
- 15-methyl-3-hydroxy-hexa-decanoyl-ACP -> H2O + 15-methyl-trans-hexa-dec-2-enoyl-ACP in the cytosol_auto. 15-methyl-3-hydroxy-hexa-decanoyl-ACP hydro-lyase (EC 4.2.1.0), no gene assigned.
- H+ + NADH + 15-methyl-trans-hexa-dec-2-enoyl-ACP -> NAD+ + 15-methyl-hexa-decanoyl-ACP in the cytosol_auto. 15-methyl-trans-hexa-dec-2-enoyl-ACP:NAD+ oxidoreductase (A-specific) (EC 1.3.1.0), no gene assigned.
- CoA + 15-methyl-hexa-decanoyl-ACP -> fa11coa + ACP in the cytosol_auto. 15-methyl-hexa-decanoyl-ACP:[acyl-carrier-protein] transferase (EC 2.3.1.0), no gene assigned.
- Glycerol-3-phosphate + fa11coa -> CoA + 1-isoheptadecanoyl-sn-glycerol 3-phosphate in the cytosol_auto. isoheptadecanoyl-glycerol-3-phosphate O-acyltransferase (EC 2.3.1.15), encoded by CAETHG_RS16510.
- fa11coa + 1-isoheptadecanoyl-sn-glycerol 3-phosphate -> CoA + 1,2-diisoheptadecanoyl-sn-glycerol 3-phosphate in the cytosol_auto. isoheptadecanoyl-1-acylglycerol-3-phosphate O-acyltransferase (EC 2.3.1.51), encoded by CAETHG_RS13530 or CAETHG_RS08580.
- ATP + 1,2-Diisoheptadecanoyl-sn-glycerol <-> ADP + 1,2-diisoheptadecanoyl-sn-glycerol 3-phosphate in the cytosol_auto. isoheptadecanoyl-Diacylglycerol kinase (EC 2.7.1.107), encoded by CAETHG_RS14270.
- H+ + Malonyl-acyl-carrierprotein- + isobutyryl-ACP -> CO2 + ACP + 4-methyl-3-oxo-pentanoyl-ACP in the cytosol_auto. 2-methylpropionyl-ACP:malonyl-[acyl-carrier-protein] C-acyltransferase (decarboxylating) (EC 2.3.1.0), encoded by CAETHG_RS10005 and CAETHG_RS09985.
- H+ + NADPH + 4-methyl-3-oxo-pentanoyl-ACP <-> NADP+ + 4-methyl-3-hydroxy-pentanoyl-ACP in the cytosol_auto. 4-methyl-3-oxo-pentanoyl-ACP:NADP+ oxidoreductase (EC 1.1.1.0), encoded by CAETHG_RS08435 or CAETHG_RS00375 or CAETHG_RS00860 or CAETHG_RS04365 or CAETHG_RS06705 or CAETHG_RS03500 or CAETHG_RS04680 or CAETHG_RS09990.
- H+ + Malonyl-acyl-carrierprotein- + 4-methyl-pentanoyl-ACP -> CO2 + ACP + 6-methyl-3-oxo-heptanoyl-ACP in the cytosol_auto. 4-methyl-pentanoyl-ACP:malonyl-[acyl-carrier-protein] C-acyltransferase (decarboxylating) (EC 2.3.1.0), encoded by CAETHG_RS10005 and CAETHG_RS09985.
- H+ + NADPH + 6-methyl-3-oxo-heptanoyl-ACP <-> NADP+ + 6-methyl-3-hydroxy-heptanoyl-ACP in the cytosol_auto. 6-methyl-3-oxo-heptanoyl-ACP:NADP+ oxidoreductase (EC 1.1.1.0), encoded by CAETHG_RS08435 or CAETHG_RS00375 or CAETHG_RS00860 or CAETHG_RS04365 or CAETHG_RS06705 or CAETHG_RS03500 or CAETHG_RS04680 or CAETHG_RS09990.
- H+ + Malonyl-acyl-carrierprotein- + 6-methyl-heptanoyl-ACP -> CO2 + ACP + 8-methyl-3-oxo-nonanoyl-ACP in the cytosol_auto. 6-methyl-heptanoyl-ACP:malonyl-[acyl-carrier-protein] C-acyltransferase (decarboxylating) (EC 2.3.1.0), encoded by CAETHG_RS10005 and CAETHG_RS09985.
- H+ + NADPH + 8-methyl-3-oxo-nonanoyl-ACP <-> NADP+ + 8-methyl-3-hydroxy-nonanoyl-ACP in the cytosol_auto. 8-methyl-3-oxo-nonanoyl-ACP:NADP+ oxidoreductase (EC 1.1.1.0), encoded by CAETHG_RS08435 or CAETHG_RS00375 or CAETHG_RS00860 or CAETHG_RS04365 or CAETHG_RS06705 or CAETHG_RS03500 or CAETHG_RS04680 or CAETHG_RS09990.
- H+ + Malonyl-acyl-carrierprotein- + 8-methyl-nonanoyl-ACP -> CO2 + ACP + 10-methyl-3-oxo-undecanoyl-ACP in the cytosol_auto. 8-methyl-nonanoyl-ACP:malonyl-[acyl-carrier-protein] C-acyltransferase (decarboxylating) (EC 2.3.1.0), encoded by CAETHG_RS10005 and CAETHG_RS09985.
- H+ + NADPH + 10-methyl-3-oxo-undecanoyl-ACP <-> NADP+ + 10-methyl-3-hydroxy-undecanoyl-ACP in the cytosol_auto. 10-methyl-3-oxo-undecanoyl-ACP:NADP+ oxidoreductase (EC 1.1.1.0), encoded by CAETHG_RS08435 or CAETHG_RS00375 or CAETHG_RS00860 or CAETHG_RS04365 or CAETHG_RS06705 or CAETHG_RS03500 or CAETHG_RS04680 or CAETHG_RS09990.
- H+ + Malonyl-acyl-carrierprotein- + 10-methyl-undecanoyl-ACP -> CO2 + ACP + 12-methyl-3-oxo-tridecanoyl-ACP in the cytosol_auto. 10-methyl-undecanoyl-ACP:malonyl-[acyl-carrier-protein] C-acyltransferase (decarboxylating) (EC 2.3.1.0), encoded by CAETHG_RS10005 and CAETHG_RS09985.
- H+ + NADPH + 12-methyl-3-oxo-tridecanoyl-ACP <-> NADP+ + 12-methyl-3-hydroxy-tridecanoyl-ACP in the cytosol_auto. 12-methyl-3-oxo-tridecanoyl-ACP:NADP+ oxidoreductase (EC 1.1.1.0), encoded by CAETHG_RS08435 or CAETHG_RS00375 or CAETHG_RS00860 or CAETHG_RS04365 or CAETHG_RS06705 or CAETHG_RS03500 or CAETHG_RS04680 or CAETHG_RS09990.
- H+ + Malonyl-acyl-carrierprotein- + 12-methyl-tridecanoyl-ACP -> CO2 + ACP + 14-methyl-3-oxo-pentadecanoyl-ACP in the cytosol_auto. 12-methyl-tridecanoyl-ACP:malonyl-[acyl-carrier-protein] C-acyltransferase (decarboxylating) (EC 2.3.1.0), encoded by CAETHG_RS10005 and CAETHG_RS09985.
- H+ + NADPH + 14-methyl-3-oxo-pentadecanoyl-ACP <-> NADP+ + 14-methyl-3-hydroxy-pentadecanoyl-ACP in the cytosol_auto. 14-methyl-3-oxo-pentadecanoyl-ACP:NADP+ oxidoreductase (EC 1.1.1.0), encoded by CAETHG_RS08435 or CAETHG_RS00375 or CAETHG_RS00860 or CAETHG_RS04365 or CAETHG_RS06705 or CAETHG_RS03500 or CAETHG_RS04680 or CAETHG_RS09990.
- H+ + hexadecanoyl-acp + Malonyl-acyl-carrierprotein- -> CO2 + ACP + 3-Oxooctodecanoyl-ACP in the cytosol_auto. 3-Oxooctodecanoyl-ACP:malonyl-[acyl-carrier-protein] C-acyltransferase (decarboxylating) (EC 2.3.1.0), encoded by CAETHG_RS10005 and CAETHG_RS09985.
- H+ + NADPH + 3-Oxooctodecanoyl-ACP <-> NADP+ + 3-Hydroxyoctodecanoyl-ACP in the cytosol_auto. 3-Hydroxyoctodecanoyl-ACP:NADP+ oxidoreductase (EC 1.1.1.0), encoded by CAETHG_RS08435 or CAETHG_RS00375 or CAETHG_RS00860 or CAETHG_RS04365 or CAETHG_RS06705 or CAETHG_RS03500 or CAETHG_RS04680 or CAETHG_RS09990.
- H+ + NADPH + 5-methyl-3-oxo-hexanoyl-ACP <-> NADP+ + 5-methyl-3-hydroxy-hexanoyl-ACP in the cytosol_auto. 5-methyl-3-oxo-hexanoyl-ACP:NADP+ oxidoreductase (EC 1.1.1.0), encoded by CAETHG_RS08435 or CAETHG_RS00375 or CAETHG_RS00860 or CAETHG_RS04365 or CAETHG_RS06705 or CAETHG_RS03500 or CAETHG_RS04680 or CAETHG_RS09990.
- 5-methyl-3-hydroxy-hexanoyl-ACP -> H2O + 5-methyl-trans-hex-2-enoyl-ACP in the cytosol_auto. 5-methyl-3-hydroxy-hexanoyl-ACP hydro-lyase (EC 4.2.1.0), no gene assigned.
- H+ + NADH + 5-methyl-trans-hex-2-enoyl-ACP -> NAD+ + 5-methyl-hexanoyl-ACP in the cytosol_auto. 5-methyl-trans-hex-2-enoyl-ACP:NAD+ oxidoreductase (A-specific) (EC 1.3.1.0), no gene assigned.
- H+ + NADPH + 4-methyl-3-oxo-hexanoyl-ACP <-> NADP+ + 4-methyl-3-hydroxy-hexanoyl-ACP in the cytosol_auto. 4-methyl-3-oxo-hexanoyl-ACP:NADP+ oxidoreductase (EC 1.1.1.0), encoded by CAETHG_RS08435 or CAETHG_RS00375 or CAETHG_RS00860 or CAETHG_RS04365 or CAETHG_RS06705 or CAETHG_RS03500 or CAETHG_RS04680 or CAETHG_RS09990.
- 4-methyl-3-hydroxy-hexanoyl-ACP -> H2O + 4-methyl-trans-hex-2-enoyl-ACP in the cytosol_auto. 4-methyl-3-hydroxy-hexanoyl-ACP hydro-lyase (EC 4.2.1.0), no gene assigned.
- H+ + NADH + 4-methyl-trans-hex-2-enoyl-ACP -> NAD+ + 4-methyl-hexanoyl-ACP in the cytosol_auto. 4-methyl-trans-hex-2-enoyl-ACP:NAD+ oxidoreductase (A-specific) (EC 1.3.1.0), no gene assigned.
- H2O + phosphatidate -> 1,2-Diacyl-sn-glycerol + Phosphate in the cytosol_auto. 12DGR, no gene assigned.
- ATP + 1,2-Diacyl-sn-glycerol -> ADP + H+ + phosphatidate in the cytosol_auto. DGK, encoded by CAETHG_RS14270.
- H+ + CTP + phosphatidate -> CDP-diacylglycerol + diphosphate(4-) in the cytosol_auto. Phosphatidate cytidylyltransferase, encoded by CAETHG_RS16645.
- CDP-diacylglycerol + L-Serine -> H+ + CMP + Phosphatidylserine in the cytosol_auto. CDP-diacylglycerol/serine O-phosphatidyltransferase, encoded by CAETHG_RS11850.
- H+ + Phosphatidylserine -> CO2 + Phosphatidylethanolamine in the cytosol_auto. Phosphatidylserine decarboxylase proenzyme, encoded by CAETHG_RS10720.
- Phosphatidylethanolamine + S-Adenosyl-L-methionine -> H+ + S-Adenosyl-homocysteine + phosphatidyl-N-methylethanolamine in the cytosol_auto. Phosphatidylethanolamine N-methyltransferase, no gene assigned.
- 0.271 Phosphatidylethanolamine + 0.342 phosphatidylglycerol + 0.784 phosphatidyl-N-methylethanolamine -> biomass lipid dna component in the cytosol_auto. Phospho synthesis, no gene assigned.
- CDP-diacylglycerol + Glycerol-3-phosphate -> H+ + CMP + phosphatidylglycerolphosphate in the cytosol_auto. CDP-diacylglycerol/glycerol-3-phosphate 3-phosphatidyltransferase, encoded by CAETHG_RS16745.
- H2O + phosphatidylglycerolphosphate -> phosphatidylglycerol + Phosphate in the cytosol_auto. PGPP, no gene assigned.
- H2O + 12 H+ + 12 phosphatidylglycerol -> 12 1,2-Diacyl-sn-glycerol + (Glycerolphosphate)n in the cytosol_auto. POLYGP, no gene assigned.
- 0.129 ATP + 0.129 H2O + 0.129 L-Lysine + 0.129 UDP-N-acetylglucosamine + 0.518 (Glycerolphosphate)n -> 0.129 ADP + 0.129 Phosphate + biomass teichoic acid component in the cytosol_auto. TEICH, no gene assigned.
- S-Adenosyl-L-methionine + S + Dethiobiotin -> Biotin + H+ + L-Methionine + 5'-Deoxyadenosine in the cytosol_auto. Biotin synthase (EC 2.8.1.6), encoded by CAETHG_RS01605.
- 0.519808 L-Alanine + 0.0869917 L-Arginine + 0.156 L-Asparagine + 0.34176 L-Aspartate + 40.446 ATP + 1.216 L-Cysteine + 0.487664 L-Glutamine + 0.127 L-Glutamate + 0.200485 Glycine + 40.446 H2O + 0.0379531 L-Histidine + 0.327248 L-isoleucine + 0.395512 L-Leucine + 0.601118 L-Lysine + 0.0763445 L-Methionine + 0.141067 L-Phenylalanine + 0.143833 L_Proline + 0.149156 L-Serine + 0.115322 L-Threonine + 0.043 L-Tryptophan + 0.0780104 L-Tyrosine + 0.371738 L-valine -> 40.446 ADP + 40.446 Phosphate + biomass protein component in the cytosol_auto. PROTEIN, no gene assigned.
- Gly-Met + H2O <-> Glycine + L-Methionine in the cytosol_auto. aminopeptidase (EC 3.4.13.18), encoded by CAETHG_RS04585 or CAETHG_RS15660 or CAETHG_RS03545 or CAETHG_RS07155.
- gly-glu-L + H2O <-> L-Glutamate + Glycine in the cytosol_auto. aminopeptidase, encoded by CAETHG_RS04585 or CAETHG_RS15660 or CAETHG_RS03545 or CAETHG_RS07155.
- ATP + L-Glutamate + 10-Formyltetrahydrofolate -> ADP + H+ + Phosphate + 10-Formyl-THF-L-glutamate in the cytosol_auto. 10-Formyltetrahydrofolate:L-glutamate ligase (ADP-forming) (EC 6.3.2.12, 6.3.2.17), encoded by CAETHG_RS06580 and CAETHG_RS06580.
- 2-Oxoglutarate + 4-Hydroxy-L-glutamate <-> L-Glutamate + 4-Hydroxy-2-oxoglutarate in the cytosol_auto. 4-Hydroxy-L-glutamate:2-oxoglutarate aminotransferase (EC 2.6.1.23), encoded by CAETHG_RS05435 or CAETHG_RS06185 or CAETHG_RS16780 or CAETHG_RS04450 or CAETHG_RS01020 or CAETHG_RS14650 or CAETHG_RS00180 or CAETHG_RS19100 or CAETHG_RS12490 or CAETHG_RS08900.
- L-Glutamate + H+ + L-3-Cyanoalanine -> CO2 + H2O + gamma-Glutamyl-3-aminopropiononitrile in the cytosol_auto. (5-Glutamyl)-peptide:amino-acid 5-glutamyltransferase (EC 2.3.2.2), encoded by CAETHG_RS19790.
- ala-L-glu-L + H2O <-> L-Alanine + L-Glutamate in the cytosol_auto. aminopeptidase, encoded by CAETHG_RS04585 or CAETHG_RS15660 or CAETHG_RS03545 or CAETHG_RS07155.
- H2O + N-Acetylmuramoyl-Ala <-> L-Alanine + N-Acetyl-D-muramoate in the cytosol_auto. N-Acetylmuramoyl-Ala amidohydrolase (EC 3.5.1.28), encoded by CAETHG_RS18455 or CAETHG_RS08540 or CAETHG_RS08010 or CAETHG_RS04355 or CAETHG_RS19190.
- ala-L-asp-L + H2O <-> L-Alanine + L-Aspartate in the cytosol_auto. aminopeptidase (EC 3.4.13.18), encoded by CAETHG_RS04585 or CAETHG_RS15660 or CAETHG_RS03545 or CAETHG_RS07155.
- H2O + H+ + met-L-ala-L <-> L-Alanine + L-Methionine in the cytosol_auto. aminopeptidase, encoded by CAETHG_RS04585 or CAETHG_RS15660 or CAETHG_RS07155 or CAETHG_RS03545.
- Ala-Gln + H2O <-> L-Alanine + L-Glutamine in the cytosol_auto. aminopeptidase (EC 3.4.13.18), encoded by CAETHG_RS04585 or CAETHG_RS15660 or CAETHG_RS03545 or CAETHG_RS07155.
- L-alanylglycine + H2O <-> L-Alanine + Glycine in the cytosol_auto. aminopeptidase (EC 3.4.13.18), encoded by CAETHG_RS04585 or CAETHG_RS15660 or CAETHG_RS03545 or CAETHG_RS07155.
- Ala-His + H2O <-> L-Alanine + L-Histidine in the cytosol_auto. aminopeptidase (EC 3.4.13.18), encoded by CAETHG_RS04585 or CAETHG_RS15660 or CAETHG_RS03545 or CAETHG_RS07155.
- ala-L-Thr-L + H2O <-> L-Alanine + L-Threonine in the cytosol_auto. aminopeptidase, encoded by CAETHG_RS04585 or CAETHG_RS15660 or CAETHG_RS03545 or CAETHG_RS07155.
- gly-asp-L + H2O <-> L-Aspartate + Glycine in the cytosol_auto. aminopeptidase (EC 3.4.13.18), encoded by CAETHG_RS04585 or CAETHG_RS15660 or CAETHG_RS03545 or CAETHG_RS07155.
- gly-asn-L + H2O <-> L-Asparagine + Glycine in the cytosol_auto. aminopeptidase, encoded by CAETHG_RS04585 or CAETHG_RS15660 or CAETHG_RS03545 or CAETHG_RS07155.
- Gly-Gln + H2O <-> L-Glutamine + Glycine in the cytosol_auto. aminopeptidase (EC 3.4.13.18), encoded by CAETHG_RS04585 or CAETHG_RS15660 or CAETHG_RS03545 or CAETHG_RS07155.
- CGLY2 + H2O <-> L-Cysteine + Glycine in the cytosol_auto. Gly-Cys aminopeptidase (EC 3.4.11.2), encoded by CAETHG_RS04585 or CAETHG_RS15660 or CAETHG_RS03545 or CAETHG_RS07155.
- ATP + L-Cysteine + L-Tyrosine + 1-deoxy-D-xylulose5-phosphate -> 4-Hydroxy-benzylalcohol + L-Alanine + AMP + CO2 + H2O + diphosphate(4-) + 4-Methyl-5--2-phosphoethyl-thiazole in the cytosol_auto. thiazole phosphate synthesis, encoded by (CAETHG_RS01915 or CAETHG_RS16170 or CAETHG_RS03955 or CAETHG_RS05885 or CAETHG_RS05840) and CAETHG_RS03950.
- Gly-Leu + H2O <-> Glycine + L-Leucine in the cytosol_auto. Gly-Leu aminopeptidase (EC 3.4.11.2), encoded by CAETHG_RS04585 or CAETHG_RS15660 or CAETHG_RS03545 or CAETHG_RS07155.
- Gly-Phe + H2O <-> Glycine + L-Phenylalanine in the cytosol_auto. Gly-Phe aminopeptidase (EC 3.4.11.2), encoded by CAETHG_RS04585 or CAETHG_RS15660 or CAETHG_RS03545 or CAETHG_RS07155.
- Gly-Tyr + H2O <-> Glycine + L-Tyrosine in the cytosol_auto. Gly-Try aminopeptidase (EC 3.4.11.2), encoded by CAETHG_RS04585 or CAETHG_RS15660 or CAETHG_RS03545 or CAETHG_RS07155.
- S-Adenosyl-L-methionine + 2-Demethylmenaquinone 8 -> H+ + S-Adenosyl-homocysteine + Menaquinone 8 in the cytosol_auto. S-adenosylmethione:2-demethylmenaquinone methyltransferase, no gene assigned.
- S-Dihydroorotate + Menaquinone 8 -> Orotate + Menaquinol 8 in the cytosol_auto. dihydroorotic acid (menaquinone-8) (EC 1.3.3.1), encoded by CAETHG_RS07115 and CAETHG_RS07110.
- Fumarate + Menaquinol 8 <-> Succinate + Menaquinone 8 in the cytosol_auto. fumarate reductase (EC 1.3.99.1), encoded by (CAETHG_RS01630 and CAETHG_RS01620) or CAETHG_RS14560 or CAETHG_RS04915 or CAETHG_RS01620.
- Fumarate + 2-Demethylmenaquinol 8 <-> Succinate + 2-Demethylmenaquinone 8 in the cytosol_auto. fumarate reductase (EC 1.3.99.1), encoded by (CAETHG_RS01630 and CAETHG_RS01620) or CAETHG_RS01620 or CAETHG_RS14560 or CAETHG_RS04915.
- Glycolate + 2-Demethylmenaquinone 8 -> glyoxylate + 2-Demethylmenaquinol 8 in the cytosol_auto. Glycolate oxidase, encoded by CAETHG_RS01815 or CAETHG_RS13190 or CAETHG_RS01160 or CAETHG_RS00560 or CAETHG_RS17055.
- Glycolate + Ubiquinone-8 <-> glyoxylate + Ubiquinol-8 in the cytosol_auto. Glycolate oxidase, encoded by CAETHG_RS01815 or CAETHG_RS13190 or CAETHG_RS01160 or CAETHG_RS00560 or CAETHG_RS17055.
- Glycolate + Menaquinone 8 -> glyoxylate + Menaquinol 8 in the cytosol_auto. Glycolate oxidase, encoded by CAETHG_RS01815 or CAETHG_RS13190 or CAETHG_RS01160 or CAETHG_RS00560 or CAETHG_RS17055.
- 0.0008 ATP + 0.103 Ca2+ + 0.103 Cl + 0.0001 Citrulline_e + 0.0004 CoA + 0.014 Cu2+ + 0.0005 cobalto + 0.0007 FAD + 0.279 Fe2+ + 1.318 GTP + 3.862 K+ + 0.172 Mg + 0.014 Mn2+ + 0.0001 Molybdate + 0.0003 NADH + 0.0027 NADPH + 0.0009 NADP+ + 0.014 NAD+ + 0.257 NH3 + 0.0064 Ni2+ + 0.995 Phosphate + 0.0045 Riboflavin + 0.086 Sulfate + 0.883 UTP + 0.0067 Zn2+ + 0.0045 Pyridoxal phosphate + 0.0045 S-Adenosyl-L-methionine + 0.0003 Acetyl-CoA + 0.818 CTP + 0.0045 TPP + 0.0045 Tetrahydrofolate + 0.0045 5-10-Methylenetetrahydrofolate + 0.0045 10-Formyltetrahydrofolate + 0.0045 Chorismate + 0.0045 5-Methyltetrahydrofolate + 3.986 L-Glutamate5-semialdehyde -> biomass solute pool component in the cytosol_auto. SOLUTE, no gene assigned.
- H2O + Adenosine 3-5-bisphosphate -> AMP + H+ + Phosphate in the cytosol_auto. Adenosine 3',5'-bisphosphate 3'(2')-phosphohydrolase (EC 3.1.3.7), no gene assigned.
- D-Glucose <-> D-Fructose in the cytosol_auto. xylose isomerase (EC 5.3.1.5), encoded by CAETHG_RS19290.
- Citrate -> Acetate + Oxaloacetate in the cytosol_auto. Citrate oxaloacetate-lyase ((pro-3S)-CH2S_cOO- -->acetate) (EC 4.1.3.6), encoded by CAETHG_RS09205 or CAETHG_RS12220 or CAETHG_RS02860 or CAETHG_RS05025 or CAETHG_RS12215 or CAETHG_RS05030 or CAETHG_RS02865 or CAETHG_RS09210 or CAETHG_RS12225 or CAETHG_RS09200 or CAETHG_RS02855 or CAETHG_RS05020.
- Acetate + 3 H+ + Reducedferredoxin <-> H2O + Acetaldehyde + Oxidizedferredoxin in the cytosol_auto. aldehyde ferredoxin oxidoreductase, encoded by CAETHG_RS08810 or CAETHG_RS08865 or CAETHG_RS16140 or CAETHG_RS18395 or CAETHG_RS18400.
- 2 H2 + NADP+ + Oxidizedferredoxin -> 3 H+ + NADPH + Reducedferredoxin in the cytosol_auto. NADP-dependent electron-bifurcating [FeFe]-hydrogenase (Hyt), encoded by CAETHG_RS13765.
- H+ + NADH + 2 NADP+ + Reducedferredoxin <-> 2 NADPH + NAD+ + Oxidizedferredoxin in the cytosol_auto. N electron-bifurcating NADH-dependent Fd:NADP oxidoreductase, encoded by CAETHG_RS07665.
- CoA + Pyruvate + Oxidizedferredoxin <-> CO2 + H+ + Acetyl-CoA + Reducedferredoxin in the cytosol_auto. rxn05938 (EC 1.2.7.1), encoded by CAETHG_RS04430 or CAETHG_RS14890.
- 20 H+ + 14 NADPH + Acetyl-CoA + 7 Malonyl-CoA -> 7 CO2 + 8 CoA + 6 H2O + 14 NADP+ + Palmitate in the cytosol_auto. KAS8, no gene assigned.
- 3 H+ + 2 NADPH + Malonyl-CoA + Palmitate -> CO2 + CoA + H2O + 2 NADP+ + ocdca in the cytosol_auto. fatty acid synthase (n-C18:0), no gene assigned.
- Acetyl-CoA + Carboxybiotin-carboxyl-carrier protein -> Malonyl-CoA + Holo-[carboxylase] in the cytosol_auto. Acetyl-CoA:carbon-dioxide ligase (ADP-forming) (EC 6.4.1.2), encoded by CAETHG_RS09965 and CAETHG_RS09960.
- ATP + HCO3 + Holo-[carboxylase] -> ADP + H+ + Phosphate + Carboxybiotin-carboxyl-carrier protein in the cytosol_auto. biotin-carboxyl-carrier-protein:carbon-dioxide ligase (ADP-forming) (EC 6.3.4.14), encoded by CAETHG_RS09980 and (CAETHG_RS09970 or CAETHG_RS00605) and CAETHG_RS03540.
- Hexanoate + 3 H+ + Reducedferredoxin -> H2O + 1-hexanal + Oxidizedferredoxin in the cytosol_auto. caproaldehyde ferredoxin oxidoreductase, encoded by CAETHG_RS08810 or CAETHG_RS08865 or CAETHG_RS16140 or CAETHG_RS18395 or CAETHG_RS18400.
- H+ + NADH + 1-hexanal <-> hexanol + NAD+ in the cytosol_auto. rxn02527_2_c0, encoded by CAETHG_RS01950.
- Butyrate + 3 H+ + Reducedferredoxin -> H2O + Butanal + Oxidizedferredoxin in the cytosol_auto. BUtyraldehyde ferredoxin oxidoreductase, encoded by CAETHG_RS08810 or CAETHG_RS08865 or CAETHG_RS16140 or CAETHG_RS18395 or CAETHG_RS18400.
- D-glucose-6-phosphate <-> D-fructose-6-phosphate in the cytosol_auto. D-Glucose-6-phosphate ketol-isomerase (EC 5.3.1.9), encoded by CAETHG_RS07610.
- D-mannose-6-phosphate <-> D-fructose-6-phosphate in the cytosol_auto. D-Mannose-6-phosphate ketol-isomerase (EC 5.3.1.8), encoded by CAETHG_RS08665 or CAETHG_RS19590.
- Homocysteine + L-Serine <-> H2O + Cystathionine in the cytosol_auto. L-Serine hydro-lyase (adding homocysteine) (EC 4.2.1.22), encoded by CAETHG_RS02365.
- Citrate -> Isocitrate in the cytosol_auto. citrate hydro-lyase (EC 4.2.1.3), encoded by CAETHG_RS05015 or CAETHG_RS13540. Closed in the default model.
- NAD+ + Dihydrolipoamide <-> H+ + NADH + Lipoamide in the cytosol_auto. Dihydrolipoamide:NAD+ oxidoreductase (EC 1.8.1.4), encoded by CAETHG_RS07825.
- H+ + Acetolactate -> CO2 + ACTN in the cytosol_auto. 2-Acetolactate carboxy-lyase (EC 4.1.1.5), encoded by CAETHG_RS14410.
- Acetolactate <-> 2-Oxo-3-hydroxyisovalerate in the cytosol_auto. 2-Acetolactate methylmutase (EC 5.4.99.3), encoded by CAETHG_RS00580 or CAETHG_RS17845.
- Succinylbenzoyl-CoA -> CoA + 1-4-Dihydroxy-2-naphthoate in the cytosol_auto. O-Succinylbenzoyl-CoA 1,4-dihydroxy-2-naphthoate-lyase (EC 4.1.3.36), no gene assigned.
- 2-Oxobutyrate + 2-Hydroxyethyl-ThPP <-> TPP + 2-Aceto-2-hydroxybutanoate in the cytosol_auto. (S)-2-Aceto-2-hydroxybutanoate pyruvate-lyase (carboxylating) (EC 2.2.1.6), encoded by (CAETHG_RS00590 or CAETHG_RS01930) and CAETHG_RS00595.
- Isopentenyldiphosphate + pendp -> diphosphate(4-) + all-trans-Hexaprenyl diphosphate in the cytosol_auto. PPTT (EC 2.5.1.-, 2.5.1.33), encoded by CAETHG_RS15870 or CAETHG_RS09090.
- Isopentenyldiphosphate + all-trans-Hexaprenyl diphosphate -> diphosphate(4-) + all-trans-Heptaprenyl diphosphate in the cytosol_auto. trans-hexaprenyltranstransferase (EC 2.5.1.-, 2.5.1.30), encoded by CAETHG_RS15870 or CAETHG_RS09090.
- Isopentenyldiphosphate + all-trans-Heptaprenyl diphosphate -> diphosphate(4-) + Farnesylfarnesylgeraniol in the cytosol_auto. rxn12008 (EC 2.5.1.-), encoded by CAETHG_RS09090.
- H2O + 5-Hydroxyisourate -> CO2 + (R)-Allantoin in the cytosol_auto. rxn04132, no gene assigned.
- H2O + 5-Hydroxyisourate -> Allantoin + CO2 in the cytosol_auto. rxn04133, no gene assigned.
- Allantoin + H2O <-> H+ + Allantoate in the cytosol_auto. Allantoin amidohydrolase (EC 3.5.2.5), encoded by CAETHG_RS17860 or CAETHG_RS17855.
- 2-Oxoglutarate + H+ + Isochorismate -> CO2 + Pyruvate + SHCHC in the cytosol_auto. isochorismate:2-oxoglutarate:CYS_clodienyltransferase(decarboxylating, (EC 2.5.1.64, 4.1.1.71, 4.1.3.-), no gene assigned.